Benzoate degradation in Shewanella baltica
Subsystem of Shewanella_baltica_S30_bc25__testmultiplegenomes_RAST_fbamodel_SEED_model (TheMEMOLab/SalmonMicrobialGenomeAtlas_SMGA), a genome-scale metabolic model of Shewanella baltica. It holds 3 reactions and 5 genes.
The model file names no subsystems; reactions are grouped by the subsystem or pathway that their identifiers have in BiGG, VMH, KEGG or MetaCyc, so a group may be only a fragment of its pathway.

- H+ + 4-Carboxymuconolactone => CO2 + 3-oxoadipate-enol-lactone in the cytosol_0. 4-Carboxymuconolactone carboxy-lyase (EC 4.1.1.44), encoded by Shewanella_baltica_S30_bc25__testmultiplegenomes.RAST.CDS.1637 or Shewanella_baltica_S30_bc25__testmultiplegenomes.RAST.CDS.91.
- H2O + 3-oxoadipate-enol-lactone => H+ + 3-Oxoadipate in the cytosol_0. 4-Carboxymethylbut-3-en-4-olide enol-lactonohydrolase (EC 3.1.1.24), encoded by Shewanella_baltica_S30_bc25__testmultiplegenomes.RAST.CDS.2401.
- 5 H+ + Succinyl-CoA + 3-Oxoadipate <=> Succinate + 3-Oxoadipyl-CoA in the cytosol_0. Succinyl-CoA:3-oxoadipate CoA-transferase (EC 2.8.3.6), encoded by Shewanella_baltica_S30_bc25__testmultiplegenomes.RAST.CDS.1514 or Shewanella_baltica_S30_bc25__testmultiplegenomes.RAST.CDS.1515.